Glucosinolate biosynthesis in Megamonas hypermegale ART12/1
Subsystem of 657316.3 (emmamglass/PATHGENN), a genome-scale metabolic model of Megamonas hypermegale ART12/1. It holds 6 reactions and 1 gene.
The model file names no subsystems; reactions are grouped by the subsystem or pathway that their identifiers have in BiGG, VMH, KEGG or MetaCyc, so a group may be only a fragment of its pathway.
The model names genes by KEGG entries, such as mhg:MHY_03060. These are probably homologs, not this organism's own genes.

reaction | equation | compartment | EC | gene rule | PMID
rxn13975_c: 2-(2'-methylthio)ethylmalate hydroxymutase | 2-(2'-Methylthio)ethylmalate <-> 3-(2'-Methylthio)ethylmalate | cytosol | 5.4.4.- | mhg:MHY_03060 | -
rxn14156_c: 2-(3'-methylthio)heptylmalate hydroxymutase | 2-(7'-Methylthio)heptylmalate <-> 3-(7'-Methylthio)heptylmalate | cytosol | 5.4.4.- | mhg:MHY_03060 | -
rxn14059_c: 2-(3'-methylthio)butylmalate hydroxymutase | 2-(4'-Methylthio)butylmalate <-> 3-(4'-Methylthio)butylmalate | cytosol | 5.4.4.- | mhg:MHY_03060 | -
rxn14278_c: 2-(3'-methylthio)pentylmalate hydroxymutase | 2-(5'-Methylthio)pentylmalate <-> 3-(5'-Methylthio)pentylmalate | cytosol | 5.4.4.- | mhg:MHY_03060 | -
rxn13995_c: 2-(3'-methylthio)hexylmalate hydroxymutase | 2-(6'-Methylthio)hexylmalate <-> 3-(6'-Methylthio)hexylmalate | cytosol | 5.4.4.- | mhg:MHY_03060 | -
rxn14248_c: 2-(3'-methylthio)propylmalate hydroxymutase | 2-(3'-Methylthio)propylmalate <-> 3-(3'-Methylthio)propylmalate | cytosol | 5.4.4.- | mhg:MHY_03060 | -